filtered-Reactions.tbl (DriesClose/Validation-PaRMMoSaHN): photorespiration
Organism: an organism or community that the file does not name
4 reactions and 2 genes.

1. ATP:(R)-glycerate 3-phosphotransferase, EC 2.7.1.31
   ATP + Glycerate → H+ + ADP + 3-Phosphoglycerate  (cytosol)
   Genes: KMAKEL_10725
   KEGG R01514; MetaNetX MNXR100328

2. ATP:(R)-glycerate 2-phosphotransferase, EC 2.7.1.31
   ATP + Glycerate → H+ + ADP + 2-Phospho-D-glycerate  (cytosol)
   Genes: KMAKEL_10725
   KEGG R08572; MetaNetX MNXR100329

3. 5,10-Methylenetetrahydrofolate:glycine hydroxymethyltransferase, EC 2.1.2.1
   H2O + Glycine + 5-10-Methylenetetrahydrofolate ⇌ L-Serine + Tetrahydrofolate  (cytosol)
   Genes: KMAKEL_02910
   KEGG R00945; MetaNetX MNXR100142

4. 5,10-methylenetetrahydromethanopterin:glycine hydroxymethyltransferase, EC 2.1.2.1
   L-Serine + H4MPT → H2O + Glycine + 5,10-Methylenetetrahydromethanopterin  (cytosol)
   Genes: KMAKEL_02910 Closed in the default model.